# Sulfur metabolism - Shigella boydii Sb227 (serotype 4)
KEGG pathway sbo00920
Organism: Shigella boydii Sb227 (serotype 4) (Prokaryotes > Bacteria > Enterobacteria > Shigella)
The steps and any description are KEGG's general ones. This genome's genes are matched to them by orthology.
Class: Metabolism > Energy metabolism

Sulfur is an essential element for life and the metabolism of organic sulfur compounds plays an important role in the global sulfur cycle. Sulfur occurs in various oxidation states ranging from +6 in sulfate to -2 in sulfide (H2S). Sulfate reduction can occur in both an energy consuming assimilatory pathway and an energy producing dissimilatory pathway. The assimilatory pathway, which is found in a wide range of organisms, produces reduced sulfur compounds for the biosynthesis of S-containing amino acids and does not lead to direct excretion of sulfide. In the dissimilatory pathway, which is restricted to obligatory anaerobic bacterial and archaeal lineages, sulfate (or sulfur) is the terminal electron acceptor of the respiratory chain producing large quantities of inorganic sulfide. Both pathways start from the activation of sulfate by reaction with ATP to form adenylyl sulfate (APS). In the assimilatory pathway APS is converted to 3'-phosphoadenylyl sulfate (PAPS) and then reduced to sulfite, and sulfite is further reduced to sulfide by the assimilatory sulfite reductase. In the dissimilatory pathway APS is directly reduced to sulfite, and sulfite is further reduced to sulfide by the dissimilatory sulfite reductase. The capacity for oxidation of sulfur is quite widespread among bacteria and archaea, comprising phototrophs and chemolithoautotrophs. The SOX (sulfur-oxidation) system is a well-known sulfur oxidation pathway and is found in both photosynthetic and non-photosynthetic sulfur-oxidizing bacteria. Green sulfur bacteria and purple sulfur bacteria carry out anoxygenic photosynthesis with reduced sulfur compounds such as sulfide and elemental sulfur, as well as thiosulfate (in some species with the SOX system), as the electron donor for photoautotrophic growth. In some chemolithoautotrophic sulfur oxidizers (such as Thiobacillus denitrificans), it has been suggested that dissimilatory sulfur reduction enzymes operate in the reverse direction, forming a sulfur oxidation pathway from sulfite to APS and then to sulfate.

Assimilatory sulfate reduction, sulfate => H2S (module M00176, complete in this genome)
1. Sulfate <=> Adenylyl sulfate. ATP + Sulfate <=> Diphosphate + Adenylyl sulfate (R00529, EC 2.7.7.4). Catalysed by sulfate adenylyltransferase subunit 1: cysN (SBO_2769); sulfate adenylyltransferase subunit 2: cysD (SBO_2768).
2. Adenylyl sulfate => 3'-Phosphoadenylyl sulfate. ATP + Adenylyl sulfate <=> ADP + 3'-Phosphoadenylyl sulfate (R00509, EC 2.7.1.25). Catalysed by adenylylsulfate kinase: cysC (SBO_2770).
3. 3'-Phosphoadenylyl sulfate => Sulfite. Thioredoxin + 3'-Phosphoadenylyl sulfate <=> Thioredoxin disulfide + Sulfite + Adenosine 3',5'-bisphosphate (R02021, EC 1.8.4.8). Catalysed by phosphoadenosine phosphosulfate reductase: cysH (SBO_2645).
4. Sulfite <=> Hydrogen sulfide. Hydrogen sulfide + 3 NADP+ + 3 H2O <=> Sulfite + 3 NADPH + 3 H+ (R00858, EC 1.8.1.2). Catalysed by sulfite reductase (NADPH) flavoprotein alpha-component: cysJ (SBO_2647); sulfite reductase (NADPH) hemoprotein beta-component: cysI (SBO_2646).

Cysteine biosynthesis, serine => cysteine (module M00021, complete in this genome)
1. L-Serine => O-Acetyl-L-serine. L-Serine + Acetyl-CoA <=> O-Acetyl-L-serine + CoA (R00586, EC 2.3.1.30). Catalysed by serine O-acetyltransferase: cysE (SBO_3613).
2. O-Acetyl-L-serine + Hydrogen sulfide => L-Cysteine. O-Acetyl-L-serine + Hydrogen sulfide <=> L-Cysteine + Acetate (R00897, EC 2.5.1.47). Catalysed by cysteine synthase: cysK (SBO_2438).

Further reactions
- 3'-Phosphoadenylyl sulfate => Adenylyl sulfate. 3'-Phosphoadenylyl sulfate + H2O <=> Adenylyl sulfate + Orthophosphate (R00508, EC 3.1.3.7). Catalysed by 3'(2'), 5'-bisphosphate nucleotidase: cysQ (SBO_4229).
- O-Succinyl-L-homoserine + Hydrogen sulfide => Succinate + L-Homocysteine. O-Succinyl-L-homoserine + Hydrogen sulfide <=> L-Homocysteine + Succinate (R01288, EC 2.5.1.48). Catalysed by cystathionine gamma-synthase: metB (SBO_3959).
- Dimethyl sulfoxide => Dimethyl sulfide. Dimethyl sulfide + Menaquinone + H2O <=> Dimethyl sulfoxide + Menaquinol (R09501, EC 1.8.5.3). Catalysed by anaerobic dimethyl sulfoxide reductase subunit A: dmsA (SBO_0827); anaerobic dimethyl sulfoxide reductase subunit C: dmsC (SBO_0985).
- Thiosulfate => Sulfite. Thiosulfate + Cyanide ion <=> Sulfite + Thiocyanate (R01931, EC 2.8.1.1). Catalysed by thiosulfate/3-mercaptopyruvate sulfurtransferase: sseA (SBO_2545); thiosulfate sulfurtransferase: glpE (SBO_3413).
- Thiosulfate <=> Hydrogen sulfide + Sulfite. Thiosulfate + Menaquinol <=> Sulfite + Hydrogen sulfide + Menaquinone (R10149, EC 1.8.5.5). Catalysed by thiosulfate reductase cytochrome b subunit: ydhU (SBO_1462).
- L-Homoserine => O-Succinyl-L-homoserine. Succinyl-CoA + L-Homoserine <=> CoA + O-Succinyl-L-homoserine (R01777, EC 2.3.1.46). Catalysed by homoserine O-succinyltransferase/O-acetyltransferase: metA (SBO_4033).
- Taurine => Sulfite. Taurine + 2-Oxoglutarate + Oxygen <=> Sulfite + Aminoacetaldehyde + Succinate + CO2 (R05320, EC 1.14.11.17). Catalysed by taurine dioxygenase: tauD (SBO_0262).
- Alkanesulfonate => Sulfite. Alkanesulfonate + Reduced FMN + Oxygen <=> Aldehyde + FMN + Sulfite + H2O (R07210, EC 1.14.14.5). Catalysed by FMN reductase: ycbP (SBO_2228).
- Methanesulfonic acid => Sulfite. Methanesulfonic acid + Reduced FMN + Oxygen <=> FMN + Sulfite + H2O + Formaldehyde (R10206, EC 1.14.14.34, 1.14.14.5). Catalysed by FMN reductase: ycbP.

Other genes on the map
- cysP (SBO_2450): thiosulfate binding protein [K02048]
- sbp (SBO_3934): periplasmic sulfate-binding protein [K23163]
- cysU (SBO_2449): sulfate, thiosulfate transport system permease T protein [K02046]
- cysW (SBO_2448): ABC-type sulfate transport system, permease component [K02047]
- cysA (SBO_2447): ATP-binding component of sulfate permease A protein [K02045; EC 7.3.2.3]
- tauA (SBO_0259): taurine transport system periplasmic protein [K15551]
- tauC (SBO_0261): taurine transport system permease protein [K15552]
- tauB (SBO_0260): taurine ATP-binding component of a transport system [K10831; EC 7.6.2.7]
- ycbO (SBO_2227): conserved hypothetical protein [K15553]

Compounds on the reference map, across all species
Acetate; Succinate; 3'-Phosphoadenylyl sulfate; Adenosine 3',5'-bisphosphate; Sulfate; L-Serine; Acetaldehyde; Sulfur; Sulfite; L-Cysteine; L-Homocysteine; Adenylyl sulfate; Taurine; L-Homoserine; Hydrogen sulfide; Thiosulfate; Methanethiol; Dimethyl sulfide; O-Acetyl-L-serine; O-Succinyl-L-homoserine; Trithionate; Tetrathionate; 2-(Methylthio)ethanesulfonate; S,S-Dimethyl-beta-propiothetin; 3-(Methylthio)propanoate; Dimethyl sulfone; Dimethyl sulfoxide; Methanesulfonic acid; Alkanesulfonate; S-Sulfanylglutathione; Polysulfide; 3-(Methylthio)propanoyl-CoA; 3-(Methylthio)acryloyl-CoA; Protein-trisulfide

Modules complete in this genome
- Cysteine biosynthesis, serine => cysteine (M00021)
- Assimilatory sulfate reduction, sulfate => H2S (M00176)

Related pathways
- Glycine, serine and threonine metabolism; Cysteine and methionine metabolism; Methane metabolism
